Methionine Salvage in an organism or community that the file does not name
Subsystem of 2015_07_20_model (marichards/methanococcus), a genome-scale metabolic model of an organism or community that the file does not name. It holds 4 reactions and 4 genes.

reaction | equation | compartment | EC | gene rule | PMID
rxn01022_c0: 5'-Methylthioadenosine:orthophosphate | H + Phosphate + 5-Methylthioadenosine <=> Adenine + methylthioribose-1-phosphate | cytosol | 2.4.2.28 | mmp0185 | -
rxn03057_c0: 5-Methylthio-5-deoxy-D-ribose-1-phosphate ketol-isomerase | methylthioribose-1-phosphate <=> methylthioribulose-1-phosphate | cytosol | 5.3.1.23 | mmp1618 | -
rxn05104_c0: S-Methyl-5-thio-D-ribulose-1-phosphate hydro-lyase | methylthioribulose-1-phosphate => H2O + 2_3-diketo5-methylthio-1-phosphopentane | cytosol | 4.2.1.109 | mmp1187 | -
rxn05108_c0: 2-keto-4-methylthiobutyrate transamination | L-Glutamate + 4-methylthio_2-oxobutyrate => L-Methionine + 2-Oxoglutarate | cytosol | 2.6.1.5, 2.6.1.57 | mmp1527 | -